105841.48 (emmamglass/ProbioticsAndWomensHealth): Phenylalanine metabolism
Organism: Anaerostipes caccae
11 reactions and 20 genes.
The model file names no subsystems; reactions are grouped by the subsystem or pathway that their identifiers have in BiGG, VMH, KEGG or MetaCyc, so a group may be only a fragment of its pathway.
The model names genes by KEGG entries, such as jde:Jden_1587. These are probably homologs, not this organism's own genes.

reaction | equation | compartment | EC | gene rule | PMID
rxn01610_c: Phenylpropanoate:NAD+ delta2-oxidoreductase | NADH + (E)-Cinnamate + H+ ⇌ Phenylpropanoate + NAD | cytosol | 1.3.1.31 | jde:Jden_1587 or tep:TepRe1_1798 or twi:Thewi_0323 | -
rxn37809_c: 3-Hydroxyadipyl-Coa Dehydrogenase | (3S)-3-Hydroxyadipyl-CoA + NAD ⇌ 3-Oxoadipyl-CoA + NADH + H+ | cytosol | 1.1.1.157, 1.1.1.35 | acac:EYQ97_06790 | -
rxn32389_c: 2-phenylacetamide amidohydrolase | 2-Phenylacetamide + H2O + H+ ⇌ NH3 + PACT | cytosol | 3.5.1.4 | lagg:B0E33_10030 or vei:Veis_0353 | -
rxn30045_c: Phenylacetate-Coa Ligase | PACT + ATP + CoA → AMP + Phenylacetyl-CoA + PPi + 2 H+ | cytosol | 6.2.1.30 | dwd:DSCW_47150 or dalk:DSCA_28400 or dba:Dbac_1405 | -
rxn16681_c: R09840 | H2O + Phenylacetyl-CoA → 2-phenylacetate + CoA + H+ | cytosol | 3.1.2.- | amic:Ami3637_14460 | -
rxn33688_c: Caffeoyl-CoA O-methyltransferase | Caffeoyl-CoA + S-Adenosyl-L-methionine ⇌ Feruloyl-CoA + S-Adenosyl-homocysteine + H+ | cytosol | 2.1.1.104 | bce:BC4378 | -
rxn01037_c: N-Benzoylglycine amidohydrolase | Hippurate + H2O ⇌ Glycine + Benzoate | cytosol | 3.5.1.32 | moc:BB934_24445 or ngg:RG540_PA11880 or reu:Reut_B4300 | -
rxn38535_c: 3-oxo-5,6-dehydrosuberyl-CoA thiolase | (5Z)-7-carboxy-3-oxohept-5-enoyl-CoA + CoA ⇌ 5-Carboxy-2-pentenoyl-CoA + Acetyl-CoA | cytosol | 2.3.1.16 | nfa:NFA_41970 | -
rxn16678_c: 2-(1,2-Epoxy-1,2-Dihydrophenyl)Acetyl-Coa Isomerase | 2-Oxepin-2(3H)-ylideneacetyl-CoA → 2-(1,2-Epoxy-1,2-dihydrophenyl)acetyl-CoA | cytosol | 5.3.3.18 | nfa:NFA_41970 | -
rxn38254_c: Phenylalanine Transaminase | Phenylpyruvate + L-Glutamate ⇌ L-Phenylalanine + 2-Oxoglutarate | cytosol | 2.6.1.1, 2.6.1.5, 2.6.1.57 | mdv:C5Q96_00430 or acac:EYQ97_04560 or acac:EYQ97_04555 or mac:MA_1819 | -
rxn00487_c: L-phenylalanine:NAD+ oxidoreductase (deaminating) | H2O + NAD + L-Phenylalanine ⇌ Phenylpyruvate + NADH + NH3 + H+ | cytosol | 1.4.1.20 | gjf:M493_10405 | -

Genes: jde:Jden_1587, tep:TepRe1_1798, twi:Thewi_0323, dwd:DSCW_47150, dalk:DSCA_28400, dba:Dbac_1405, acac:EYQ97_06790, mdv:C5Q96_00430, acac:EYQ97_04560, acac:EYQ97_04555, mac:MA_1819, lagg:B0E33_10030, vei:Veis_0353, bce:BC4378, moc:BB934_24445, ngg:RG540_PA11880, reu:Reut_B4300, nfa:NFA_41970, gjf:M493_10405, amic:Ami3637_14460